One subsystem of SRR9275282.asm1 (Gibbons-Lab/2021_microbiome_course_data), a genome-scale metabolic model of an organism or community that the file does not name: 16 reactions and 7 genes.
The model file names no subsystems; reactions are grouped by the subsystem or pathway that their identifiers have in BiGG, VMH, KEGG or MetaCyc, so a group may be only a fragment of its pathway.

1. Ampicilin  transport out via proton antiport TtgABC system  cytoplasmexternal
   Ampicillin [cytosol] + H+ [periplasm] => Ampicillin [extracellular space] + H+ [cytosol]
   Genes: k141_42_7 or (k141_166_57 and k141_166_58 and k141_227_23)

2. Ampicilin  transport out via proton antiport TtgABC system  periplasmexternal
   Ampicillin [periplasm] + H+ [periplasm] => Ampicillin [extracellular space] + H+ [cytosol]
   Genes: k141_42_7 or (k141_166_57 and k141_166_58 and k141_227_23)

3. Chloramphenicol extrusion
   Chloramphenicol [cytosol] + H+ [periplasm] => Chloramphenicol [extracellular space] + H+ [cytosol]
   Genes: k141_42_7 or (k141_166_57 and k141_166_58 and k141_227_23)

4. Chloramphenicol extrusion via ABC system
   ATP [cytosol] + Chloramphenicol [cytosol] + H2O [cytosol] => ADP [cytosol] + Chloramphenicol [extracellular space] + H+ [cytosol] + Phosphate [cytosol]
   Genes: k141_49_102

5. Formaldehyde extrusion pump
   Formaldehyde [cytosol] + H+ [periplasm] => Formaldehyde [extracellular space] + H+ [cytosol]
   Genes: k141_138_27 and k141_166_57 and k141_227_23

6. Formaldehyde extrusion  pp
   Formaldehyde [cytosol] + H+ [periplasm] => Formaldehyde [periplasm] + H+ [cytosol]
   Genes: k141_103_49

7. Indole transport out via proton antiport  cytosolexternal
   H+ [periplasm] + Indole [cytosol] => H+ [cytosol] + Indole [extracellular space]
   Genes: k141_42_7 or (k141_166_57 and k141_166_58 and k141_227_23)

8. Indole transport out via proton antiport  periplasmexternal
   H+ [periplasm] + Indole [periplasm] => H+ [cytosol] + Indole [extracellular space]
   Genes: k141_42_7 or (k141_166_57 and k141_166_58 and k141_227_23)

9. M xylene  transport out via proton antiport  cytosolexternal
   H+ [periplasm] + M-Xylene [cytosol] => H+ [cytosol] + M-Xylene [extracellular space]
   Genes: k141_42_7 or (k141_166_57 and k141_166_58 and k141_227_23)

10. M xylene transport out via proton antiport  periplasmexternal
   H+ [periplasm] + M-Xylene [periplasm] => H+ [cytosol] + M-Xylene [extracellular space]
   Genes: k141_42_7 or (k141_166_57 and k141_166_58 and k141_227_23)

11. Phenylethanol extrusiont via ABC system
   ATP [cytosol] + H2O [cytosol] + Phenylethyl alcohol [cytosol] => ADP [cytosol] + H+ [cytosol] + Phenylethyl alcohol [extracellular space] + Phosphate [cytosol]
   Genes: k141_49_102

12. P xylene  transport out via proton antiport  cytosolexternal
   H+ [periplasm] + P-methyltoluene [cytosol] => H+ [cytosol] + P-methyltoluene [extracellular space]
   Genes: k141_42_7 or (k141_166_57 and k141_166_58 and k141_227_23)

13. P xylene transport out via proton antiport  periplasmexternal
   H+ [periplasm] + P-methyltoluene [periplasm] => H+ [cytosol] + P-methyltoluene [extracellular space]
   Genes: k141_42_7 or (k141_166_57 and k141_166_58 and k141_227_23)

14. Toluene  transport out via proton antiport  cytosolexternal
   H+ [periplasm] + Toluene [cytosol] => H+ [cytosol] + Toluene [extracellular space]
   Genes: k141_42_7 or (k141_166_57 and k141_166_58 and k141_227_23)

15. Toluene transport out via proton antiport  periplasmexternal
   H+ [periplasm] + Toluene [periplasm] => H+ [cytosol] + Toluene [extracellular space]
   Genes: k141_42_7 or (k141_166_57 and k141_166_58 and k141_227_23)

16. Tetracycline transport via TtgABC  system
   H+ [periplasm] + Tetracycline [cytosol] => H+ [cytosol] + Tetracycline [extracellular space]
   Genes: k141_42_7 or (k141_166_57 and k141_166_58 and k141_227_23)

Genes: k141_42_7, k141_166_57, k141_166_58, k141_227_23, k141_49_102, k141_138_27, k141_103_49

Subsystem: Transport, solvent extrusion